pentose phosphate pathway (oxidative branch) I in an organism or community that the file does not name
Subsystem of bin_176 (David-Lee86/min-com-choc), a genome-scale metabolic model of an organism or community that the file does not name. It holds 3 reactions and 3 genes.

1. D-Glucose-6-phosphate:NADP+ 1-oxoreductase (GLU6PDEHYDROG-RXN)
   D-glucopyranose 6-phosphate + NADP+ => 6-phospho D-glucono-1,5-lactone + NADPH + H+  (cytosol)
   Genes: bin_176_contig15_71351_72688_-

2. 6-Phospho-D-glucono-1,5-lactone lactonohydrolase (6PGLUCONOLACT-RXN)
   6-phospho D-glucono-1,5-lactone + H2O => H+ + D-gluconate 6-phosphate  (cytosol)
   Genes: bin_176_contig6_143306_144337_+

3. 6-Phospho-D-gluconate:NADP+ 2-oxidoreductase (decarboxylating) (RXN-9952)
   D-gluconate 6-phosphate + NADP+ => D-ribulose 5-phosphate + CO2 + NADPH  (cytosol)
   Genes: bin_176_contig4_95538_96446_-